One subsystem of KBase model GCF_000008885.1, a genome-scale metabolic model of Wigglesworthia glossinidia endosymbiont of Glossina brevipalpis: 7 reactions and 4 genes.
The model file names no subsystems; reactions are grouped by the subsystem or pathway that their identifiers have in BiGG, VMH, KEGG or MetaCyc, so a group may be only a fragment of its pathway.

reaction | equation | compartment | EC | gene rule | PMID
ATP:L-aspartate 4-phosphotransferase | ATP + L-Aspartate <=> ADP + 4-Phospho-L-aspartate | cytosol | 2.7.2.4 | WGL_RS03255 | -
L-Aspartate-4-semialdehyde:NADP+ oxidoreductase (phosphorylating) | NADPH + H+ + 4-Phospho-L-aspartate => NADP + Phosphate + L-Aspartate4-semialdehyde | cytosol | 1.2.1.11 | WGL_RS02455 | -
L-Homoserine:NAD+ oxidoreductase | NAD + L-Homoserine <=> NADH + H+ + L-Aspartate4-semialdehyde | cytosol | 1.1.1.3 | WGL_RS03255 | -
L-Homoserine:NADP+ oxidoreductase | NADP + L-Homoserine <=> NADPH + H+ + L-Aspartate4-semialdehyde | cytosol | 1.1.1.3 | WGL_RS03255 | -
5,10-Methylenetetrahydrofolate:glycine hydroxymethyltransferase | H2O + Glycine + 5-10-Methylenetetrahydrofolate <=> L-Serine + Tetrahydrofolate | cytosol | 2.1.2.1 | WGL_RS02750 | -
3-Phosphoserine:2-oxoglutarate aminotransferase | 2-Oxoglutarate + phosphoserine <=> L-Glutamate + 3-Phosphonooxypyruvate | cytosol | 2.6.1.52 | WGL_RS02675 | -
L-serine ammonia-lyase | NH3 + Pyruvate => L-Serine | cytosol | 4.2.1.13, 4.3.1.17, 4.3.1.19 | - | -

Subsystem: Glycine, serine and threonine metabolism